Arginine and proline metabolism - Niallia sp. Kr1
KEGG pathway niak00330
Organism: Niallia sp. Kr1 (Prokaryotes > Bacteria > Bacilli > Niallia)
Derived from the reference map by orthology, which does not show that the pathway is active here.
Only part of this genome's gene assignments is listed here.
Class: Metabolism > Amino acid metabolism

## Reactions
* Agmatine => Putrescine. Agmatine + H2O <=> Putrescine + Urea (R01157, EC 3.5.3.11). Catalysed by agmatinase: speB (Q5760_24560).
